A KEGG organism pathway
Organism: Listeria monocytogenes NE dc2014 (Prokaryotes > Bacteria > Bacilli > Listeria)
The steps and any description are KEGG's general ones. This genome's genes are matched to them by orthology.

Reactions
* UDP-N-acetyl-alpha-D-glucosamine => UDP-N-acetyl-3-(1-carboxyvinyl)-D-glucosamine. Phosphoenolpyruvate + UDP-N-acetyl-alpha-D-glucosamine <=> UDP-N-acetyl-3-(1-carboxyvinyl)-D-glucosamine + Orthophosphate (R00660, EC 2.5.1.7). Catalysed by UDP-N-acetylglucosamine 1-carboxyvinyltransferase: CQ02_12820, CQ02_12950.
* UDP-N-acetyl-3-(1-carboxyvinyl)-D-glucosamine => UDP-N-acetylmuramate. UDP-N-acetylmuramate + NAD+ <=> UDP-N-acetyl-3-(1-carboxyvinyl)-D-glucosamine + NADH + H+ (R03191, EC 1.3.1.98). Catalysed by UDP-N-acetylmuramate dehydrogenase: murB (CQ02_07295).
* UDP-N-acetylmuramate => UDP-N-acetylmuramoyl-L-alanine. ATP + UDP-N-acetylmuramate + L-Alanine <=> ADP + Orthophosphate + UDP-N-acetylmuramoyl-L-alanine (R03193, EC 6.3.2.8). Catalysed by UDP-N-acetylmuramate--alanine ligase: CQ02_08220.
* UDP-N-acetylmuramoyl-L-alanine => UDP-N-acetylmuramoyl-L-alanyl-D-glutamate. ATP + UDP-N-acetylmuramoyl-L-alanine + D-Glutamate <=> ADP + Orthophosphate + UDP-N-acetylmuramoyl-L-alanyl-D-glutamate (R02783, EC 6.3.2.9). Catalysed by UDP-N-acetylmuramoylalanine--D-glutamate ligase: murD (CQ02_10555).
* UDP-N-acetylmuramoyl-L-alanyl-gamma-D-glutamyl-L-lysine + D-Alanyl-D-alanine => UDPMurNAc(oyl-L-Ala-D-gamma-Glu-L-Lys-D-Ala-D-Ala). ATP + UDP-N-acetylmuramoyl-L-alanyl-gamma-D-glutamyl-L-lysine + D-Alanyl-D-alanine <=> ADP + Orthophosphate + UDPMurNAc(oyl-L-Ala-D-gamma-Glu-L-Lys-D-Ala-D-Ala) (R04573, EC 6.3.2.10). Catalysed by UDP-N-acetylmuramoyl-tripeptide--D-alanyl-D-alanine ligase: CQ02_04465.
* UDPMurNAc(oyl-L-Ala-D-gamma-Glu-L-Lys-D-Ala-D-Ala) + di-trans,poly-cis-Undecaprenyl phosphate => MurAc(oyl-L-Ala-D-gamma-Glu-L-Lys-D-Ala-D-Ala)-diphospho-undecaprenol. UDPMurNAc(oyl-L-Ala-D-gamma-Glu-L-Lys-D-Ala-D-Ala) + di-trans,poly-cis-Undecaprenyl phosphate <=> UMP + MurAc(oyl-L-Ala-D-gamma-Glu-L-Lys-D-Ala-D-Ala)-diphospho-undecaprenol (R05629, EC 2.7.8.13). Catalysed by phospho-N-acetylmuramoyl-pentapeptide-transferase: CQ02_10560.
* MurAc(oyl-L-Ala-D-gamma-Glu-L-Lys-D-Ala-D-Ala)-diphospho-undecaprenol => Undecaprenyl-diphospho-N-acetylmuramoyl-(N-acetylglucosamine)-L-alanyl-gamma-D-glutamyl-L-lysyl-D-alanyl-D-alanine. MurAc(oyl-L-Ala-D-gamma-Glu-L-Lys-D-Ala-D-Ala)-diphospho-undecaprenol + UDP-N-acetyl-alpha-D-glucosamine <=> Undecaprenyl-diphospho-N-acetylmuramoyl-(N-acetylglucosamine)-L-alanyl-gamma-D-glutamyl-L-lysyl-D-alanyl-D-alanine + UDP (R05662, EC 2.4.1.227). Catalysed by UDP-N-acetylglucosamine--N-acetylmuramyl-(pentapeptide) pyrophosphoryl-undecaprenol N-acetylglucosamine transferase: CQ02_10550.
* UDP-N-acetylmuramoyl-L-alanyl-D-glutamate => UDP-N-acetylmuramoyl-L-alanyl-gamma-D-glutamyl-meso-2,6-diaminopimelate. ATP + UDP-N-acetylmuramoyl-L-alanyl-D-glutamate + meso-2,6-Diaminoheptanedioate <=> ADP + Orthophosphate + UDP-N-acetylmuramoyl-L-alanyl-gamma-D-glutamyl-meso-2,6-diaminopimelate (R02788, EC 6.3.2.13). Catalysed by UDP-N-acetylmuramoyl-L-alanyl-D-glutamate--2,6-diaminopimelate ligase: CQ02_10565.
* UDP-N-acetylmuramoyl-L-alanyl-gamma-D-glutamyl-meso-2,6-diaminopimelate + D-Alanyl-D-alanine => UDP-N-acetylmuramoyl-L-alanyl-D-glutamyl-6-carboxy-L-lysyl-D-alanyl-D-alanine. ATP + UDP-N-acetylmuramoyl-L-alanyl-gamma-D-glutamyl-meso-2,6-diaminopimelate + D-Alanyl-D-alanine <=> ADP + Orthophosphate + UDP-N-acetylmuramoyl-L-alanyl-D-glutamyl-6-carboxy-L-lysyl-D-alanyl-D-alanine (R04617, EC 6.3.2.10). Catalysed by UDP-N-acetylmuramoyl-tripeptide--D-alanyl-D-alanine ligase: CQ02_04465.
* UDP-N-acetylmuramoyl-L-alanyl-D-glutamyl-6-carboxy-L-lysyl-D-alanyl-D-alanine + di-trans,poly-cis-Undecaprenyl phosphate => Undecaprenyl-diphospho-N-acetylmuramoyl-L-alanyl-D-glutamyl-meso-2,6-diaminopimeloyl-D-alanyl-D-alanine. UDP-N-acetylmuramoyl-L-alanyl-D-glutamyl-6-carboxy-L-lysyl-D-alanyl-D-alanine + di-trans,poly-cis-Undecaprenyl phosphate <=> UMP + Undecaprenyl-diphospho-N-acetylmuramoyl-L-alanyl-D-glutamyl-meso-2,6-diaminopimeloyl-D-alanyl-D-alanine (R05630, EC 2.7.8.13). Catalysed by phospho-N-acetylmuramoyl-pentapeptide-transferase: CQ02_10560.
* Undecaprenyl-diphospho-N-acetylmuramoyl-L-alanyl-D-glutamyl-meso-2,6-diaminopimeloyl-D-alanyl-D-alanine => Undecaprenyl-diphospho-N-acetylmuramoyl-(N-acetylglucosamine)-L-alanyl-D-glutamyl-meso-2,6-diaminopimeloyl-D-alanyl-D-alanine. Undecaprenyl-diphospho-N-acetylmuramoyl-L-alanyl-D-glutamyl-meso-2,6-diaminopimeloyl-D-alanyl-D-alanine + UDP-N-acetyl-alpha-D-glucosamine <=> Undecaprenyl-diphospho-N-acetylmuramoyl-(N-acetylglucosamine)-L-alanyl-D-glutamyl-meso-2,6-diaminopimeloyl-D-alanyl-D-alanine + UDP (R05032, EC 2.4.1.227). Catalysed by UDP-N-acetylglucosamine--N-acetylmuramyl-(pentapeptide) pyrophosphoryl-undecaprenol N-acetylglucosamine transferase: CQ02_10550.
* UDP-N-acetyl-3-(1-carboxyvinyl)-D-glucosamine => UDP-N-acetylmuramate. UDP-N-acetylmuramate + NADP+ <=> UDP-N-acetyl-3-(1-carboxyvinyl)-D-glucosamine + NADPH + H+ (R03192, EC 1.3.1.98). Catalysed by UDP-N-acetylmuramate dehydrogenase: murB.
* D-Alanine <=> D-Alanyl-D-alanine. ATP + 2 D-Alanine <=> ADP + Orthophosphate + D-Alanyl-D-alanine (R01150, EC 6.3.2.4). Catalysed by D-alanine-D-alanine ligase: ddl (CQ02_04460).
* di-trans,poly-cis-Undecaprenol => di-trans,poly-cis-Undecaprenyl phosphate. ATP + di-trans,poly-cis-Undecaprenol <=> ADP + di-trans,poly-cis-Undecaprenyl phosphate (R05626, EC 2.7.1.66). Catalysed by undecaprenol kinase: CQ02_07515.
* trans,trans-Farnesyl diphosphate => di-trans,poly-cis-Undecaprenyl diphosphate. trans,trans-Farnesyl diphosphate + 8 Isopentenyl diphosphate <=> di-trans,poly-cis-Undecaprenyl diphosphate + 8 Diphosphate (R06447, EC 2.5.1.31). Catalysed by undecaprenyl diphosphate synthase: CQ02_06765.
* di-trans,poly-cis-Undecaprenyl diphosphate => di-trans,poly-cis-Undecaprenyl phosphate. di-trans,poly-cis-Undecaprenyl diphosphate + H2O <=> di-trans,poly-cis-Undecaprenyl phosphate + Orthophosphate (R05627, EC 3.6.1.27). Catalysed by undecaprenyl-diphosphatase: CQ02_08310, CQ02_10420.

Other genes on the map
* CQ02_09815: penicillin-binding protein [K05366; EC 2.4.99.28, 3.4.16.4]
* CQ02_11565: penicillin-binding protein [K12555; EC 2.4.99.28, 3.4.16.4]
* CQ02_10570: penicillin-binding protein [K08724]
* CQ02_07385: penicillin-binding protein [K21465]
* CQ02_14095: D-alanyl-D-alanine carboxypeptidase [K07258; EC 3.4.16.4]
* CQ02_09625: D-alanyl-D-alanine carboxypeptidase [K07260; EC 3.4.17.14]

Compounds on the reference map, across all species
UDP-N-acetyl-alpha-D-glucosamine; D-Alanine; trans,trans-Farnesyl diphosphate; UDP-N-acetylmuramoyl-L-alanyl-D-glutamate; D-Alanyl-D-alanine; UDP-N-acetylmuramate; UDP-N-acetylmuramoyl-L-alanine; di-trans,poly-cis-Undecaprenyl diphosphate; UDP-N-acetyl-3-(1-carboxyvinyl)-D-glucosamine; UDPMurNAc(oyl-L-Ala-D-gamma-Glu-L-Lys-D-Ala-D-Ala); MurAc(oyl-L-Ala-D-gamma-Glu-L-Lys-D-Ala-D-Ala)-diphospho-undecaprenol; UDP-N-acetylmuramoyl-L-alanyl-gamma-D-glutamyl-meso-2,6-diaminopimelate; UDP-N-acetylmuramoyl-L-alanyl-D-glutamyl-6-carboxy-L-lysyl-D-alanyl-D-alanine; UDP-N-acetylmuramoyl-L-alanyl-gamma-D-glutamyl-L-lysine; Undecaprenyl-diphospho-N-acetylmuramoyl-(N-acetylglucosamine)-L-alanyl-gamma-D-glutamyl-L-lysyl-D-alanyl-D-alanine; Undecaprenyl-diphospho-N-acetylmuramoyl-(N-acetylglucosamine)-L-alanyl-D-isoglutaminyl-L-lysyl-D-alanyl-D-alanine; Undecaprenyl-diphospho-N-acetylmuramoyl-(N-acetylglucosamine)-L-alanyl-D-isoglutaminyl-L-lysyl-(glycyl)5-D-alanyl-D-alanine; Crosslinked peptidoglycan; Undecaprenyl-diphospho-N-acetylmuramoyl-L-alanyl-D-glutamyl-meso-2,6-diaminopimeloyl-D-alanyl-D-alanine; Undecaprenyl-diphospho-N-acetylmuramoyl-(N-acetylglucosamine)-L-alanyl-D-glutamyl-meso-2,6-diaminopimeloyl-D-alanyl-D-alanine; Undecaprenyl-diphospho-N-acetylmuramoyl-(N-acetylglucosamine)-L-alanyl-D-isoglutaminyl-L-lysyl-(glycyl)-D-alanyl-D-alanine; Undecaprenyl-diphospho-N-acetylmuramoyl-(N-acetylglucosamine)-L-alanyl-D-isoglutaminyl-L-lysyl-(glycyl)3-D-alanyl-D-alanine; Undecaprenyl-diphospho-N-acetylmuramoyl-(N-acetylglucosamine)-L-alanyl-gamma-D-glutamyl-L-lysyl-(L-alanyl-L-alanyl)-D-alanyl-D-alanine; Undecaprenyl-diphospho-N-acetylmuramoyl-(N-acetylglucosamine)-L-alanyl-gamma-D-glutamyl-L-lysyl-(L-alanyl)-D-alanyl-D-alanine; di-trans,poly-cis-Undecaprenyl phosphate; di-trans,poly-cis-Undecaprenol; UDP-N-acetyl-alpha-D-muramoyl-L-alanyl-L-glutamate

Name of this pathway: Peptidoglycan biosynthesis - Listeria monocytogenes NE dc2014
KEGG pathway lmok00550
Class: Metabolism > Glycan biosynthesis and metabolism

Peptidoglycan is a macromolecule made of long aminosugar strands cross-linked by short peptides. It forms the cell wall in bacteria surrounding the cytoplasmic membrane. The glycan strands are typically comprised of repeating N-acetylglucosamine (GlcNAc) and N-acetylmuramic acid (MurNAc) disaccharides. Each MurNAc is linked to a peptide of three to five amino acid residues. Disaccharide subunits are first assembled on the cytoplasmic side of the bacterial membrane on a polyisoprenoid anchor (lipid I and II). Polymerization of disaccharide subunits by transglycosylases and cross-linking of glycan strands by transpeptidases occur on the other side of the membrane. Bacterial cell wall biosynthesis inhibitors form a major class of antibiotics.

Related pathways
* D-Amino acid metabolism; Amino sugar and nucleotide sugar metabolism; Terpenoid backbone biosynthesis
